A KEGG organism pathway
Organism: Rossellomorea sp. y25 (Prokaryotes > Bacteria > Bacilli > Rossellomorea)
Projected from a reference pathway through KEGG orthologs, so not all of it need apply to this organism.

Reaction sequence 1
(1) alpha-D-Glucose => alpha-D-Glucose 6-phosphate. ATP + alpha-D-Glucose <=> ADP + alpha-D-Glucose 6-phosphate (R01786, EC 2.7.1.2). Catalysed by glucokinase: V2W31_15150, V2W31_21390, V2W31_21485, V2W31_21510.
(2) alpha-D-Glucose 6-phosphate <=> D-Fructose 6-phosphate (R13199, EC 5.3.1.9). Catalysed by glucose-6-phosphate isomerase: V2W31_18850.
(3) D-Fructose 6-phosphate => D-Fructose 1,6-bisphosphate. ATP + D-Fructose 6-phosphate <=> ADP + D-Fructose 1,6-bisphosphate (R00756, EC 2.7.1.11). Catalysed by 6-phosphofructokinase 1: pfkA (V2W31_16960).
(4) D-Fructose 1,6-bisphosphate <=> Glycerone phosphate + D-Glyceraldehyde 3-phosphate (R01068, EC 4.1.2.13). Catalysed by fructose-bisphosphate aldolase, class II: fdaB (V2W31_22180).
(5) Glycerone phosphate <=> D-Glyceraldehyde 3-phosphate. D-Glyceraldehyde 3-phosphate <=> Glycerone phosphate (R01015, EC 5.3.1.1). Catalysed by triosephosphate isomerase (TIM): tpiA (V2W31_19895).
(6) D-Glyceraldehyde 3-phosphate <=> 3-Phospho-D-glyceroyl phosphate. D-Glyceraldehyde 3-phosphate + Orthophosphate + NAD+ <=> 3-Phospho-D-glyceroyl phosphate + NADH + H+ (R01061, EC 1.2.1.12, 1.2.1.59). Catalysed by glyceraldehyde 3-phosphate dehydrogenase (phosphorylating): gap (V2W31_19905); glyceraldehyde-3-phosphate dehydrogenase (NAD(P)+) (phosphorylating): V2W31_16870. Alternatively: D-Glyceraldehyde 3-phosphate + Orthophosphate + NADP+ <=> 3-Phospho-D-glyceroyl phosphate + NADPH + H+ (R01063, EC 1.2.1.59). Catalysed by glyceraldehyde-3-phosphate dehydrogenase (NAD(P)+) (phosphorylating): V2W31_16870.
(7) 3-Phospho-D-glyceroyl phosphate <=> 3-Phospho-D-glycerate. ATP + 3-Phospho-D-glycerate <=> ADP + 3-Phospho-D-glyceroyl phosphate (R01512, EC 2.7.2.3). Catalysed by phosphoglycerate kinase: V2W31_19900.
(8) 3-Phospho-D-glycerate <=> 2-Phospho-D-glycerate. 2-Phospho-D-glycerate <=> 3-Phospho-D-glycerate (R01518, EC 5.4.2.11, 5.4.2.12). Catalysed by 2,3-bisphosphoglycerate-dependent phosphoglycerate mutase: V2W31_04910, V2W31_07015, V2W31_14660; 2,3-bisphosphoglycerate-independent phosphoglycerate mutase: gpmI (V2W31_19890).
(9) 2-Phospho-D-glycerate <=> Phosphoenolpyruvate. 2-Phospho-D-glycerate <=> Phosphoenolpyruvate + H2O (R00658, EC 4.2.1.11). Catalysed by enolase 1/2/3: eno (V2W31_19885).
(10) Phosphoenolpyruvate => Pyruvate. ATP + Pyruvate <=> ADP + Phosphoenolpyruvate (R00200, EC 2.7.1.40). Catalysed by pyruvate kinase: pyk (V2W31_16955).

Reaction sequence 2
(1) Acetyl-CoA + Oxaloacetate <=> Citrate. Citrate + CoA <=> Acetyl-CoA + H2O + Oxaloacetate (R00351, EC 2.3.3.1, 2.3.3.5). Catalysed by citrate synthase: V2W31_11400; 2-methylcitrate synthase: citZ (V2W31_16935).
(2) Citrate => Isocitrate. Citrate <=> cis-Aconitate + H2O (R01325, EC 4.2.1.3). Catalysed by aconitate hydratase A / 2-methylisocitrate dehydratase: acnA (V2W31_12045). Then: Isocitrate <=> cis-Aconitate + H2O (R01900, EC 4.2.1.3). Catalysed by aconitate hydratase A / 2-methylisocitrate dehydratase: acnA. Alternatively: Citrate <=> Isocitrate (R01324, EC 4.2.1.3). Catalysed by aconitate hydratase A / 2-methylisocitrate dehydratase: acnA.
(3) Isocitrate => 2-Oxoglutarate. Isocitrate + NADP+ <=> Oxalosuccinate + NADPH + H+ (R01899, EC 1.1.1.42). Catalysed by isocitrate dehydrogenase: icd (V2W31_16930). Then: Oxalosuccinate <=> 2-Oxoglutarate + CO2 (R00268, EC 1.1.1.42). Catalysed by isocitrate dehydrogenase: icd. Alternatively: Isocitrate + NADP+ <=> 2-Oxoglutarate + CO2 + NADPH + H+ (R00267, EC 1.1.1.42). Catalysed by isocitrate dehydrogenase: icd.
(4) 2-Oxoglutarate + Enzyme N6-(lipoyl)lysine => [Dihydrolipoyllysine-residue succinyltransferase] S-succinyldihydrolipoyllysine. 2-Oxoglutarate + Thiamin diphosphate <=> 3-Carboxy-1-hydroxypropyl-ThPP + CO2 (R00621, EC 1.2.4.2). Catalysed by 2-oxoglutarate dehydrogenase E1 component: V2W31_12935. Then: 3-Carboxy-1-hydroxypropyl-ThPP + Enzyme N6-(lipoyl)lysine <=> [Dihydrolipoyllysine-residue succinyltransferase] S-succinyldihydrolipoyllysine + Thiamin diphosphate (R03316, EC 1.2.4.2). Catalysed by 2-oxoglutarate dehydrogenase E1 component: V2W31_12935. Alternatively: 2-Oxoglutarate + Enzyme N6-(lipoyl)lysine <=> [Dihydrolipoyllysine-residue succinyltransferase] S-succinyldihydrolipoyllysine + CO2 (R01700, EC 1.2.4.2). Catalysed by 2-oxoglutarate dehydrogenase E1 component: V2W31_12935.
(5) [Dihydrolipoyllysine-residue succinyltransferase] S-succinyldihydrolipoyllysine => Succinyl-CoA + Enzyme N6-(dihydrolipoyl)lysine. Succinyl-CoA + Enzyme N6-(dihydrolipoyl)lysine <=> CoA + [Dihydrolipoyllysine-residue succinyltransferase] S-succinyldihydrolipoyllysine (R02570, EC 2.3.1.61). Catalysed by 2-oxoglutarate dehydrogenase E2 component (dihydrolipoamide succinyltransferase): odhB (V2W31_12930).
(6) Enzyme N6-(dihydrolipoyl)lysine => Enzyme N6-(lipoyl)lysine. Enzyme N6-(dihydrolipoyl)lysine + NAD+ <=> Enzyme N6-(lipoyl)lysine + NADH + H+ (R07618, EC 1.8.1.4). Catalysed by dihydrolipoyl dehydrogenase: lpdA (V2W31_02380), lpdA (V2W31_09100), lpdA (V2W31_14795).
* Alternative to steps 4-5: 2-Oxoglutarate <=> Succinyl-CoA. 2 Reduced ferredoxin + Succinyl-CoA + CO2 + 2 H+ <=> 2 Oxidized ferredoxin + 2-Oxoglutarate + CoA (R01197, EC 1.2.7.11, 1.2.7.3). Catalysed by 2-oxoglutarate/2-oxoacid ferredoxin oxidoreductase subunit alpha: V2W31_10310; 2-oxoglutarate/2-oxoacid ferredoxin oxidoreductase subunit beta: V2W31_10315.
(7) Succinyl-CoA <=> Succinate. ATP + Succinate + CoA <=> ADP + Orthophosphate + Succinyl-CoA (R00405, EC 6.2.1.5). Catalysed by succinyl-CoA synthetase alpha subunit: sucD (V2W31_09850); succinyl-CoA synthetase beta subunit: sucC (V2W31_09845).
(8) Succinate <=> Fumarate. Quinone + Succinate <=> Hydroquinone + Fumarate (R02164, EC 1.3.5.1). Catalysed by succinate dehydrogenase flavoprotein subunit: sdhA (V2W31_16645); succinate dehydrogenase iron-sulfur subunit: sdhB (V2W31_16640); succinate dehydrogenase cytochrome b subunit: V2W31_16650.
(9) Fumarate <=> (S)-Malate. (S)-Malate <=> Fumarate + H2O (R01082, EC 4.2.1.2). Catalysed by fumarate hydratase, class I: V2W31_03210; fumarate hydratase, class II: fumC (V2W31_07395).
(10) (S)-Malate => Oxaloacetate. (S)-Malate + NAD+ <=> Oxaloacetate + NADH + H+ (R00342, EC 1.1.1.37). Catalysed by malate dehydrogenase: mdh (V2W31_16925). Alternatively: (S)-Malate + Quinone <=> Oxaloacetate + Hydroquinone (R00361, EC 1.1.5.4). Catalysed by malate dehydrogenase (quinone): V2W31_22810.

Reaction sequence 3
(1) D-Fructose 6-phosphate + D-Glyceraldehyde 3-phosphate <=> D-Erythrose 4-phosphate + D-Xylulose 5-phosphate (R01067, EC 2.2.1.1). Catalysed by transketolase: tkt (V2W31_10510).
(2) D-Erythrose 4-phosphate + D-Fructose 6-phosphate <=> Sedoheptulose 7-phosphate + D-Glyceraldehyde 3-phosphate. Sedoheptulose 7-phosphate + D-Glyceraldehyde 3-phosphate <=> D-Erythrose 4-phosphate + D-Fructose 6-phosphate (R08575, EC 2.2.1.2). Catalysed by transaldolase: fsa (V2W31_22175).
(3) Sedoheptulose 7-phosphate + D-Glyceraldehyde 3-phosphate <=> D-Ribose 5-phosphate + D-Xylulose 5-phosphate (R01641, EC 2.2.1.1). Catalysed by transketolase: tkt.
(4) D-Xylulose 5-phosphate <=> D-Ribulose 5-phosphate. D-Ribulose 5-phosphate <=> D-Xylulose 5-phosphate (R01529, EC 5.1.3.1). Catalysed by ribulose-phosphate 3-epimerase: rpe (V2W31_09695).
(5) D-Ribulose 5-phosphate <=> D-Ribose 5-phosphate. D-Ribose 5-phosphate <=> D-Ribulose 5-phosphate (R01056, EC 5.3.1.6). Catalysed by ribose 5-phosphate isomerase B: rpiB (V2W31_22095).

Reaction sequence 4
(1) D-Ribulose 5-phosphate + Formaldehyde <=> D-arabino-Hex-3-ulose 6-phosphate (R05338, EC 4.1.2.43). Catalysed by 3-hexulose-6-phosphate synthase: hxlA (V2W31_17515).
(2) D-arabino-Hex-3-ulose 6-phosphate <=> D-Fructose 6-phosphate (R05339, EC 5.3.1.27). Catalysed by 6-phospho-3-hexuloisomerase: hxlB (V2W31_17520).
(3) D-Fructose 6-phosphate => D-Fructose 1,6-bisphosphate. Reaction R00756 (pfkA), as in step 3 of reaction sequence 1.
(4) D-Fructose 1,6-bisphosphate <=> D-Glyceraldehyde 3-phosphate. Reaction R01068 (fdaB), as in step 4 of reaction sequence 1.

Reaction sequence 5
(1) Acetyl-CoA + Oxaloacetate <=> Citrate. Reaction R00351 (V2W31_11400, citZ), as in step 1 of reaction sequence 2.
(2) Citrate => cis-Aconitate. Reaction R01325 (acnA), as in step 2 of reaction sequence 2.
(3) cis-Aconitate => Isocitrate. Reaction R01900 (acnA), as in step 2 of reaction sequence 2.
(4) Isocitrate => Glyoxylate. Isocitrate <=> Succinate + Glyoxylate (R00479, EC 4.1.3.1). Catalysed by isocitrate/methylisocitrate lyase: aceA (V2W31_01835).
(5) Acetyl-CoA + Glyoxylate <=> (S)-Malate. (S)-Malate + CoA <=> Acetyl-CoA + H2O + Glyoxylate (R00472, EC 2.3.3.9). Catalysed by malate synthase: aceB (V2W31_01830).
(6) (S)-Malate <=> Oxaloacetate. Reaction R00342 (mdh), as in step 10 of reaction sequence 2.

Reaction sequence 6
(1) Glycine + Lipoylprotein <=> [Protein]-S8-aminomethyldihydrolipoyllysine + CO2 (R03425, EC 1.4.4.2). Catalysed by glycine cleavage system P protein (glycine dehydrogenase) subunit 1: gcvPA (V2W31_15005); glycine cleavage system P protein (glycine dehydrogenase) subunit 2: gcvPB (V2W31_15000).
(2) [Protein]-S8-aminomethyldihydrolipoyllysine + Tetrahydrofolate <=> Dihydrolipoylprotein + 5,10-Methylenetetrahydrofolate + Ammonia (R04125, EC 2.1.2.10). Catalysed by glycine cleavage system T protein (aminomethyltransferase): gcvT (V2W31_15010).
(3) Dihydrolipoylprotein => Lipoylprotein. Dihydrolipoylprotein + NAD+ <=> Lipoylprotein + NADH + H+ (R03815, EC 1.8.1.4). Catalysed by dihydrolipoyl dehydrogenase: lpdA.
(4) From the substrate of step 2: Glycine + Tetrahydrofolate => Ammonia + 5,10-Methylenetetrahydrofolate. Glycine + Tetrahydrofolate + NAD+ <=> 5,10-Methylenetetrahydrofolate + Ammonia + CO2 + NADH + H+ (R01221, EC 1.4.1.27). Catalysed by glycine cleavage system P protein (glycine dehydrogenase) subunit 1: gcvPA; glycine cleavage system P protein (glycine dehydrogenase) subunit 2: gcvPB; dihydrolipoyl dehydrogenase: lpdA; glycine cleavage system T protein (aminomethyltransferase): gcvT; glycine cleavage system H protein: gcvH (V2W31_19310).

Reaction sequence 7
(1) 3-Phospho-D-glycerate => 3-Phosphonooxypyruvate. 3-Phospho-D-glycerate + NAD+ <=> 3-Phosphonooxypyruvate + NADH + H+ (R01513, EC 1.1.1.95). Catalysed by D-3-phosphoglycerate dehydrogenase / 2-oxoglutarate reductase: V2W31_20135.
(2) 3-Phosphonooxypyruvate => O-Phospho-L-serine. O-Phospho-L-serine + 2-Oxoglutarate <=> 3-Phosphonooxypyruvate + L-Glutamate (R04173, EC 2.6.1.52). Catalysed by phosphoserine aminotransferase: serC (V2W31_20140).
(3) O-Phospho-L-serine => L-Serine. O-Phospho-L-serine + H2O <=> L-Serine + Orthophosphate (R00582, EC 3.1.3.3). Catalysed by phosphoserine phosphatase: V2W31_12460.

Reaction sequence 8
(1) L-Serine => O-Acetyl-L-serine. L-Serine + Acetyl-CoA <=> O-Acetyl-L-serine + CoA (R00586, EC 2.3.1.30). Catalysed by serine O-acetyltransferase: cysE (V2W31_00625).
(2) O-Acetyl-L-serine + Hydrogen sulfide => L-Cysteine. O-Acetyl-L-serine + Hydrogen sulfide <=> L-Cysteine + Acetate (R00897, EC 2.5.1.47). Catalysed by cysteine synthase: cysK (V2W31_00455), cysK (V2W31_18245).

Reaction sequence 9
(1) Acetyl-CoA <=> Acetyl phosphate. Acetyl-CoA + Orthophosphate <=> CoA + Acetyl phosphate (R00230, EC 2.3.1.8). Catalysed by phosphate acetyltransferase: pta (V2W31_22340).
(2) Acetyl phosphate <=> Acetate. ATP + Acetate <=> ADP + Acetyl phosphate (R00315, EC 2.7.2.1). Catalysed by acetate kinase: V2W31_17930.

Reaction sequence 10 (genes listed for only part of it)
(1) CO2 + D-Ribulose 1,5-bisphosphate => 3-Phospho-D-glycerate. Reaction R00024. No gene is listed for this step.
(2) 3-Phospho-D-glycerate <=> 3-Phospho-D-glyceroyl phosphate. Reaction R01512 (V2W31_19900), as in step 7 of reaction sequence 1.
(3) 3-Phospho-D-glyceroyl phosphate <=> D-Glyceraldehyde 3-phosphate. Reaction R01061 (gap, V2W31_16870), as in step 6 of reaction sequence 1. Alternatively: Reaction R01063 (V2W31_16870), as in step 6 of reaction sequence 1.
(4) D-Glyceraldehyde 3-phosphate <=> Glycerone phosphate. Reaction R01015 (tpiA), as in step 5 of reaction sequence 1.
(5) D-Glyceraldehyde 3-phosphate + Glycerone phosphate <=> D-Fructose 1,6-bisphosphate. Reaction R01068 (fdaB), as in step 4 of reaction sequence 1.
(6) D-Fructose 1,6-bisphosphate => D-Fructose 6-phosphate. D-Fructose 1,6-bisphosphate + H2O <=> D-Fructose 6-phosphate + Orthophosphate (R00762, EC 3.1.3.11). Catalysed by fructose-1,6-bisphosphatase II: glpX (V2W31_22165).
(7) D-Fructose 6-phosphate + D-Glyceraldehyde 3-phosphate <=> D-Erythrose 4-phosphate + D-Xylulose 5-phosphate. Reaction R01067 (tkt), as in step 1 of reaction sequence 3.
(8) D-Erythrose 4-phosphate + Glycerone phosphate => Sedoheptulose 1,7-bisphosphate. Sedoheptulose 1,7-bisphosphate <=> Glycerone phosphate + D-Erythrose 4-phosphate (R01829, EC 4.1.2.13). Catalysed by fructose-bisphosphate aldolase, class II: fdaB.
(9) From the product of step 7: D-Erythrose 4-phosphate + D-Fructose 6-phosphate <=> Sedoheptulose 7-phosphate + D-Glyceraldehyde 3-phosphate. Reaction R08575 (fsa), as in step 2 of reaction sequence 3.
(10) From the product of step 8: Sedoheptulose 1,7-bisphosphate => Sedoheptulose 7-phosphate. Reaction R01845. No gene is listed for this step.
(11) Sedoheptulose 7-phosphate + D-Glyceraldehyde 3-phosphate <=> D-Ribose 5-phosphate + D-Xylulose 5-phosphate. Reaction R01641 (tkt), as in step 3 of reaction sequence 3.
(12) D-Ribose 5-phosphate <=> D-Ribulose 5-phosphate. Reaction R01056 (rpiB), as in step 5 of reaction sequence 3.
(13) From the product of step 11: D-Xylulose 5-phosphate <=> D-Ribulose 5-phosphate. Reaction R01529 (rpe), as in step 4 of reaction sequence 3.
(14) D-Ribulose 5-phosphate => D-Ribulose 1,5-bisphosphate. Reaction R01523. No gene is listed for this step.

Reaction sequence 11 (genes listed for only part of it)
(1) beta-D-Glucose 6-phosphate => D-Glucono-1,5-lactone 6-phosphate. beta-D-Glucose 6-phosphate + NADP+ <=> D-Glucono-1,5-lactone 6-phosphate + NADPH + H+ (R02736, EC 1.1.1.363, 1.1.1.49). Catalysed by glucose-6-phosphate 1-dehydrogenase: zwf (V2W31_14670). Alternatively: beta-D-Glucose 6-phosphate + NAD+ <=> D-Glucono-1,5-lactone 6-phosphate + NADH + H+ (R10907, EC 1.1.1.363). Catalysed by glucose-6-phosphate 1-dehydrogenase: zwf.
(2) D-Glucono-1,5-lactone 6-phosphate => 6-Phospho-D-gluconate. Reaction R02035. No gene is listed for this step.
(3) 6-Phospho-D-gluconate => D-Ribulose 5-phosphate. 6-Phospho-D-gluconate + NADP+ <=> D-Ribulose 5-phosphate + CO2 + NADPH + H+ (R01528, EC 1.1.1.44). Catalysed by 6-phosphogluconate dehydrogenase: gndA (V2W31_08515), gndA (V2W31_14695). Alternatively: 6-Phospho-D-gluconate + NAD+ <=> D-Ribulose 5-phosphate + CO2 + NADH + H+ (R10221, EC 1.1.1.343). Catalysed by 6-phosphogluconate dehydrogenase: gndA.
(4) D-Ribulose 5-phosphate <=> D-Xylulose 5-phosphate. Reaction R01529 (rpe), as in step 4 of reaction sequence 3.
(5) From the product of step 3: D-Ribulose 5-phosphate <=> D-Ribose 5-phosphate. Reaction R01056 (rpiB), as in step 5 of reaction sequence 3.
(6) D-Ribose 5-phosphate + D-Xylulose 5-phosphate <=> Sedoheptulose 7-phosphate + D-Glyceraldehyde 3-phosphate. Reaction R01641 (tkt), as in step 3 of reaction sequence 3.
(7) Sedoheptulose 7-phosphate + D-Glyceraldehyde 3-phosphate <=> D-Erythrose 4-phosphate + D-Fructose 6-phosphate. Reaction R08575 (fsa), as in step 2 of reaction sequence 3.
(8) D-Erythrose 4-phosphate + D-Xylulose 5-phosphate <=> D-Fructose 6-phosphate + D-Glyceraldehyde 3-phosphate. Reaction R01067 (tkt), as in step 1 of reaction sequence 3.
(9) D-Fructose 6-phosphate <=> alpha-D-Glucose 6-phosphate. Reaction R13199 (V2W31_18850), as in step 2 of reaction sequence 1.
(10) alpha-D-Glucose 6-phosphate <=> beta-D-Glucose 6-phosphate (R02739, EC 5.3.1.9). Catalysed by glucose-6-phosphate isomerase: V2W31_18850.

Reaction sequence 12 (genes listed for only part of it)
(1) Acetyl-CoA <=> Pyruvate. 2 Reduced ferredoxin + Acetyl-CoA + CO2 + 2 H+ <=> 2 Oxidized ferredoxin + Pyruvate + CoA (R01196, EC 1.2.7.11). Catalysed by 2-oxoglutarate/2-oxoacid ferredoxin oxidoreductase subunit alpha: V2W31_10310; 2-oxoglutarate/2-oxoacid ferredoxin oxidoreductase subunit beta: V2W31_10315.
(2) Pyruvate => Phosphoenolpyruvate. Reaction R00199 or R00206. No gene is listed for this step.
(3) Phosphoenolpyruvate => Oxaloacetate. Reaction R00345. No gene is listed for this step.
* Alternative to steps 2-3: Pyruvate => Oxaloacetate. ATP + Pyruvate + HCO3- <=> ADP + Orthophosphate + Oxaloacetate (R00344, EC 6.4.1.1). Catalysed by pyruvate carboxylase: pyc (V2W31_09220).
(4) Oxaloacetate <=> (S)-Malate. Reaction R00342 (mdh), as in step 10 of reaction sequence 2.
(5) (S)-Malate <=> Fumarate. Reaction R01082 (V2W31_03210, fumC), as in step 9 of reaction sequence 2.
(6) Fumarate <=> Succinate. Reaction R02164 (sdhA, sdhB, V2W31_16650), as in step 8 of reaction sequence 2.
(7) Succinate <=> Succinyl-CoA. Reaction R00405 (sucD, sucC), as in step 7 of reaction sequence 2.
(8) Succinyl-CoA <=> 2-Oxoglutarate. Reaction R01197 (V2W31_10310, V2W31_10315), as in the alternative to steps 4-5 of reaction sequence 2.
(9) 2-Oxoglutarate <=> Isocitrate. Reaction R00267 (icd), as in step 3 of reaction sequence 2.
(10) Isocitrate => cis-Aconitate. Reaction R01900 (acnA), as in step 2 of reaction sequence 2.
(11) cis-Aconitate => Citrate. Reaction R01325 (acnA), as in step 2 of reaction sequence 2.
(12) Citrate => (3S)-Citryl-CoA. Reaction R01322. No gene is listed for this step.
(13) (3S)-Citryl-CoA => Oxaloacetate + Acetyl-CoA. Reaction R00354. No gene is listed for this step.

Reaction sequence 13
(1) Propanoyl-CoA => (S)-Methylmalonyl-CoA. ATP + Propanoyl-CoA + HCO3- <=> ADP + Orthophosphate + (S)-Methylmalonyl-CoA (R01859, EC 6.4.1.3). Catalysed by propionyl-CoA carboxylase beta subunit: V2W31_14715.
(2) (S)-Methylmalonyl-CoA => (R)-Methylmalonyl-CoA. (R)-Methylmalonyl-CoA <=> (S)-Methylmalonyl-CoA (R02765, EC 5.1.99.1). Catalysed by methylmalonyl-CoA/ethylmalonyl-CoA epimerase: mce (V2W31_05260), mce (V2W31_14720).
(3) (R)-Methylmalonyl-CoA <=> Succinyl-CoA (R00833, EC 5.4.99.2). Catalysed by methylmalonyl-CoA mutase: scpA (V2W31_14765), V2W31_14770.

Further reactions
* Acetyl-CoA => Malonyl-CoA. ATP + Acetyl-CoA + HCO3- <=> ADP + Orthophosphate + Malonyl-CoA (R00742, EC 6.4.1.2). Catalysed by acetyl-CoA carboxylase, biotin carboxylase subunit: V2W31_09395, accC (V2W31_14900); acetyl-CoA carboxylase carboxyl transferase subunit alpha: accA (V2W31_16965); acetyl-CoA carboxylase carboxyl transferase subunit beta: accD (V2W31_16970); acetyl-CoA carboxylase biotin carboxyl carrier protein: V2W31_09400, accB (V2W31_14905).
* Crotonoyl-CoA <=> (S)-3-Hydroxybutanoyl-CoA. (S)-3-Hydroxybutanoyl-CoA <=> Crotonoyl-CoA + H2O (R03026, EC 4.2.1.150). Catalysed by short-chain-enoyl-CoA hydratase: V2W31_07795.
* (S)-3-Hydroxybutanoyl-CoA <=> Acetoacetyl-CoA. (S)-3-Hydroxybutanoyl-CoA + NAD+ <=> Acetoacetyl-CoA + NADH + H+ (R01975, EC 1.1.1.35). Catalysed by 3-hydroxyacyl-CoA dehydrogenase: V2W31_19340.
* Acetoacetyl-CoA <=> Acetyl-CoA. 2 Acetyl-CoA <=> CoA + Acetoacetyl-CoA (R00238, EC 2.3.1.9). Catalysed by acetyl-CoA C-acetyltransferase: V2W31_07935, V2W31_14565, V2W31_22250.
* Acetoacetyl-CoA <=> (R)-3-Hydroxybutanoyl-CoA. (R)-3-Hydroxybutanoyl-CoA + NADP+ <=> Acetoacetyl-CoA + NADPH + H+ (R01977, EC 1.1.1.36). Catalysed by acetoacetyl-CoA reductase: V2W31_22415.
* (2S)-Ethylmalonyl-CoA <=> (2R)-Ethylmalonyl-CoA (R09979, EC 5.1.99.1). Catalysed by methylmalonyl-CoA/ethylmalonyl-CoA epimerase: mce.
* Hydrogen peroxide => Oxygen. 2 Hydrogen peroxide <=> Oxygen + 2 H2O (R00009, EC 1.11.1.6). Catalysed by catalase: V2W31_06530, V2W31_18885.
* Glycine => L-Serine. 5,10-Methylenetetrahydrofolate + Glycine + H2O <=> Tetrahydrofolate + L-Serine (R00945, EC 2.1.2.1). Catalysed by glycine hydroxymethyltransferase: glyA (V2W31_22085).
* (S)-Malate <=> Pyruvate. (S)-Malate + NAD+ <=> Pyruvate + CO2 + NADH + H+ (R00214, EC 1.1.1.38). Catalysed by malate dehydrogenase (oxaloacetate-decarboxylating): V2W31_07810, V2W31_16980.
* Acetate => Acetyl-CoA. ATP + Acetate + CoA <=> AMP + Diphosphate + Acetyl-CoA (R00235, EC 6.2.1.1). Catalysed by acetyl-CoA synthetase: V2W31_17980, acsA (V2W31_18060).
* Formate + Tetrahydrofolate => 10-Formyltetrahydrofolate. Tetrahydrofolate + Formate + ATP <=> ADP + Orthophosphate + 10-Formyltetrahydrofolate (R00943, EC 6.3.4.3). Catalysed by formate--tetrahydrofolate ligase: V2W31_13705.
* 10-Formyltetrahydrofolate => 5,10-Methenyltetrahydrofolate. 5,10-Methenyltetrahydrofolate + H2O <=> 10-Formyltetrahydrofolate + H+ (R01655, EC 3.5.4.9). Catalysed by methylenetetrahydrofolate dehydrogenase (NADP+) / methenyltetrahydrofolate cyclohydrolase: folD (V2W31_14885), V2W31_22545.
* 5,10-Methenyltetrahydrofolate => 5,10-Methylenetetrahydrofolate. 5,10-Methylenetetrahydrofolate + NADP+ <=> 5,10-Methenyltetrahydrofolate + NADPH (R01220, EC 1.5.1.5). Catalysed by methylenetetrahydrofolate dehydrogenase (NADP+) / methenyltetrahydrofolate cyclohydrolase: folD, V2W31_22545.
* Propanoyl-CoA => Propenoyl-CoA. Electron-transferring flavoprotein + Propanoyl-CoA <=> Reduced electron-transferring flavoprotein + Propenoyl-CoA (R04432, EC 1.3.8.1). Catalysed by butyryl-CoA dehydrogenase: V2W31_22235.
* 3-Oxopropanoate => Acetyl-CoA. 3-Oxopropanoate + CoA + NAD+ <=> Acetyl-CoA + CO2 + NADH + H+ (R00705, EC 1.2.1.18, 1.2.1.27). Catalysed by malonate-semialdehyde dehydrogenase (acetylating) / methylmalonate-semialdehyde dehydrogenase: V2W31_10400.
* 3-Oxopropanoate => Acetyl-CoA. 3-Oxopropanoate + CoA + NADP+ <=> Acetyl-CoA + CO2 + NADPH + H+ (R00706, EC 1.2.1.18). Catalysed by malonate-semialdehyde dehydrogenase (acetylating) / methylmalonate-semialdehyde dehydrogenase: V2W31_10400.
* Oxaloacetate => Phosphoenolpyruvate. ATP + Oxaloacetate <=> ADP + Phosphoenolpyruvate + CO2 (R00341, EC 4.1.1.49). Catalysed by phosphoenolpyruvate carboxykinase (ATP): pckA (V2W31_18390).
* D-Ribose 5-phosphate <=> 5-Phospho-alpha-D-ribose 1-diphosphate. ATP + D-Ribose 5-phosphate <=> AMP + 5-Phospho-alpha-D-ribose 1-diphosphate (R01049, EC 2.7.6.1). Catalysed by ribose-phosphate pyrophosphokinase: V2W31_00330.
* 2-Oxoglutarate <=> L-Glutamate. L-Glutamate + NADP+ + H2O <=> 2-Oxoglutarate + Ammonia + NADPH + H+ (R00248, EC 1.4.1.3). Catalysed by glutamate dehydrogenase (NAD(P)+): V2W31_20820.
* (Z)-But-2-ene-1,2,3-tricarboxylate <=> (2S,3R)-3-Hydroxybutane-1,2,3-tricarboxylate. (2S,3R)-3-Hydroxybutane-1,2,3-tricarboxylate <=> (Z)-But-2-ene-1,2,3-tricarboxylate + H2O (R04425, EC 4.2.1.99). Catalysed by aconitate hydratase A / 2-methylisocitrate dehydratase: acnA.
* Pyruvate => Acetyl-CoA. Pyruvate + CoA + NAD+ <=> Acetyl-CoA + CO2 + NADH + H+ (R00209, EC 1.2.1.104). Catalysed by pyruvate dehydrogenase E1 component subunit alpha: pdhA (V2W31_02365), pdhA (V2W31_09085); pyruvate dehydrogenase E1 component subunit beta: V2W31_09090; dihydrolipoyl dehydrogenase: lpdA; pyruvate dehydrogenase E2 component (dihydrolipoyllysine-residue acetyltransferase): V2W31_02375, V2W31_09095.
* Butanoyl-CoA => Crotonoyl-CoA. Butanoyl-CoA + FAD <=> FADH2 + Crotonoyl-CoA (R01175, EC 1.3.8.1). Catalysed by butyryl-CoA dehydrogenase: V2W31_22235.
* (S)-3-Hydroxybutanoyl-CoA <=> Acetoacetyl-CoA. (S)-3-Hydroxybutanoyl-CoA + NADP+ <=> Acetoacetyl-CoA + NADPH + H+ (R01976, EC 1.1.1.157). Catalysed by 3-hydroxybutyryl-CoA dehydrogenase: V2W31_02315, V2W31_22245.
* 2-Oxoglutarate => Succinyl-CoA. 2-Oxoglutarate + CoA + NAD+ <=> Succinyl-CoA + CO2 + NADH + H+ (R08549, EC 1.2.1.105). Catalysed by 2-oxoglutarate dehydrogenase E1 component: V2W31_12935; dihydrolipoyl dehydrogenase: lpdA; 2-oxoglutarate dehydrogenase E2 component (dihydrolipoamide succinyltransferase): odhB.
* alpha-D-Glucose 6-phosphate <=> beta-D-Fructose 6-phosphate (R02740, EC 5.3.1.9). Catalysed by glucose-6-phosphate isomerase: V2W31_18850.
* L-Serine => Ammonia + Pyruvate. L-Serine <=> Pyruvate + Ammonia (R00220, EC 4.3.1.17, 4.3.1.19). Catalysed by L-serine dehydratase: sdaAB (V2W31_09725), sdaAA (V2W31_09730); threonine dehydratase: ilvA (V2W31_02455).
* D-Gluconic acid => 6-Phospho-D-gluconate. ATP + D-Gluconic acid <=> ADP + 6-Phospho-D-gluconate (R01737, EC 2.7.1.12). Catalysed by gluconokinase: gntK (V2W31_02560).
* Formaldehyde => Formate. S-(Hydroxymethyl)glutathione + NAD+ <=> S-Formylglutathione + NADH + H+ (R06983, EC 1.1.1.284). Catalysed by S-(hydroxymethyl)glutathione dehydrogenase / alcohol dehydrogenase: V2W31_04675.
* Links beta-D-Glucose and D-Glucono-1,5-lactone. beta-D-Glucose + NAD+ <=> D-Glucono-1,5-lactone + NADH + H+ (R01520, EC 1.1.1.47). Catalysed by glucose 1-dehydrogenase: V2W31_14615.
* Links beta-D-Glucose and D-Glucono-1,5-lactone. beta-D-Glucose + NADP+ <=> D-Glucono-1,5-lactone + NADPH + H+ (R01521, EC 1.1.1.47). Catalysed by glucose 1-dehydrogenase: V2W31_14615.

This pathway is Carbon metabolism - Rossellomorea sp. y25.
KEGG pathway ross01200
Class: Pathway map

Modules complete in this genome
* Serine biosynthesis, glycerate-3P => serine (M00020)
* Cysteine biosynthesis, serine => cysteine (M00021)
* Formaldehyde assimilation, ribulose monophosphate pathway (M00345)
* Citrate cycle, first carbon oxidation, oxaloacetate => 2-oxoglutarate (M00010)
* Citrate cycle, second carbon oxidation, 2-oxoglutarate => oxaloacetate (M00011)
* Glyoxylate cycle (M00012)
* Glycolysis, core module involving three-carbon compounds (M00002)
* PRPP biosynthesis, ribose-5P => PRPP (M00005)
* Glycolysis (Embden-Meyerhof pathway), glucose => pyruvate (M00001)
* Pentose phosphate pathway, non-oxidative phase, fructose-6P => ribose-5P (M00007)
* Citrate cycle (TCA cycle, Krebs cycle) (M00009)
* Glycine cleavage system (M00621)
* Phosphate acetyltransferase-acetate kinase pathway, acetyl-CoA => acetate (M00579)
* Pyruvate oxidation, pyruvate => acetyl-CoA (M00307)
